# Cardiolipin Biosynthesis CL(18:1(9Z)/18:2(9Z,12Z)/14:0/16:1(9Z)) (SMP0292209)

Organism: Mus musculus
Category: Metabolite Pathway / Metabolic

## Reactions among these elements
1. Dihydroxyacetone phosphate + NADH => Glycerol 3-phosphate + NAD; catalysed by Glycerol-3-phosphate dehydrogenase [NAD(+)], cytoplasmic (Gpd1)
2. Oleoyl-CoA + Glycerol 3-phosphate => Coenzyme A + LysoPA(18:1(9Z)/0:0); catalysed by Glycerol-3-phosphate acyltransferase (Gpam), glycerol-3-phosphate acyltransferase
3. LysoPA(18:1(9Z)/0:0) + Linoleoyl-CoA => PA(18:1(9Z)/18:2(9Z,12Z)) + Coenzyme A; catalysed by 1-Acyl-sn-glycerol-3-phosphate acyltransferase epsilon (Agpat5)
4. Cytidine triphosphate + PA(18:1(9Z)/18:2(9Z,12Z)) => Pyrophosphate + CDP-DG(18:1(9Z)/18:2(9Z,12Z)); catalysed by Phosphatidate cytidylyltransferase 2 (Cds2)
5. CDP-DG(18:1(9Z)/18:2(9Z,12Z)) + Glycerol 3-phosphate => PGP(18:1(9Z)/18:2(9Z,12Z)) + Cytidine monophosphate; catalysed by CDP-diacylglycerol--glycerol-3-phosphate 3-phosphatidyltransferase, mitochondrial (Pgs1)

## Proteins
Glycerol-3-phosphate dehydrogenase [NAD(+)], cytoplasmic (Gpd1, P13707); Glycerol-3-phosphate dehydrogenase [NAD(+)], cytoplasmic (Gpd1, Q5DTS5); 1-Acyl-sn-glycerol-3-phosphate acyltransferase epsilon (Agpat5, Q9D1E8); 1-acyl-sn-glycerol-3-phosphate acyltransferase epsilon (Agpat5, Q8CGN6); Phosphatidate cytidylyltransferase 2 (Cds2, Q99L43); Phosphatidate cytidylyltransferase 2 (Cds2, Q6NSU1); CDP-diacylglycerol--glycerol-3-phosphate 3-phosphatidyltransferase, mitochondrial (Pgs1, Q8BHF7); CDP-diacylglycerol--glycerol-3-phosphate 3-phosphatidyltransferase, mitochondrial (Pgs1, Q8R4R7); Phosphatidylglycerophosphatase and protein-tyrosine phosphatase 1 (Ptpmt1, Q66GT5); Phosphatidylglycerophosphatase and protein-tyrosine phosphatase 1 (Ptpmt1, Q9D622); Glycerol-3-phosphate acyltransferase; Cardiolipin synthase

## Genes in the diagram
Gpam, Crls1

## Metabolites
CDP-DG(14:0/16:1(9Z)); CDP-DG(18:1(9Z)/18:2(9Z,12Z)); Coenzyme A; Cytidine monophosphate; Cytidine triphosphate; Dihydroxyacetone phosphate; Glycerol 3-phosphate; Hydrogen Ion; Linoleoyl-CoA; LysoPA(18:1(9Z)/0:0); NAD; NADH; Oleoyl-CoA; PA(18:1(9Z)/18:2(9Z,12Z)); PG(16:0/16:0); PGP(18:1(9Z)/18:2(9Z,12Z)); Phosphate; Pyrophosphate; Water

## Summary
Cardiolipin (CL) is an important component of the inner mitochondrial membrane where it constitutes about 20% of the total lipid composition. It is essential for the optimal function of numerous enzymes that are involved in mitochondrial energy metabolism (Wikipedia). Cardiolipin biosynthesis occurs mainly in the mitochondria, but there also exists an alternative synthesis route for CDP-diacylglycerol that takes place in the endoplasmic reticulum. This second route may supplement this pathway. All membrane-localized enzymes are coloured dark green in the image. First, dihydroxyacetone phosphate (or glycerone phosphate) from glycolysis is used by the cytosolic enzyme glycerol-3-phosphate dehydrogenase [NAD(+)] to synthesize sn-glycerol 3-phosphate. Second, the mitochondrial outer membrane enzyme glycerol-3-phosphate acyltransferase esterifies an acyl-group to the sn-1 position of sn-glycerol 3-phosphate to form 1-acyl-sn-glycerol 3-phosphate (lysophosphatidic acid or LPA). Third, the enzyme 1-acyl-sn-glycerol-3-phosphate acyltransferase converts LPA into phosphatidic acid (PA or 1,2-diacyl-sn-glycerol 3-phosphate) by esterifying an acyl-group to the sn-2 position of the glycerol backbone. PA is then transferred to the inner mitochondrial membrane to continue cardiolipin synthesis. Fourth, magnesium-dependent phosphatidate cytidylyltransferase catalyzes the conversion of PA into CDP-diacylglycerol. Fifth, CDP-diacylglycerol--glycerol-3-phosphate 3-phosphatidyltransferase synthesizes phosphatidylglycerophosphate (PGP). Sixth, phosphatidylglycerophosphatase and protein-tyrosine phosphatase dephosphorylates PGP to form phosphatidylglycerol (PG). Last, cardiolipin synthase catalyzes the synthesis of cardiolipin by transferring a phosphatidyl group from a second CDP-diacylglycerol to PG. It requires a divalent metal cation cofactor.

## References
PMID 3027100, PMID 3755721, PMID 3015943, PMID 1721057, PMID 16682971, PMID 16141072